thioredoxin pathway in Serinicoccus marinus
Subsystem of Serinicoccus-marinus (paromita98/RECONSTRUCTION-OF-GENOME-SCALE-METABOLIC-MODEL), a genome-scale metabolic model of Serinicoccus marinus. It holds 3 reactions and 1 gene.

- H+ + NADPH + trdox -> NADP + trdrd in the cytosol. NADPH:oxidized-thioredoxin oxidoreductase (EC 1.8.1.9, 1.6.4.5), encoded by NZ_CP043808_1_3413171_3414019.
- NADPH + S-Glutathionyl-L-cysteine -> NADP + GSH + L-Cysteine in the cytosol. L-cysteine,glutathione:NADP+ oxidoreductase (disulfide-forming) (EC 1.8.1.9, 1.6.4.5), encoded by NZ_CP043808_1_3413171_3414019.
- 2 H+ + 2 NADPH + Methylselenic acid -> 2 H2O + 2 NADP + Methaneselenol in the cytosol. methaneselenol:NADP+ oxidoreductase (EC 1.8.1.9, 1.6.4.5), encoded by NZ_CP043808_1_3413171_3414019.